Reactions with no subsystem in Pseudomonas putida KT2440 (part 2 of 3)
Subsystem of Pseudomonas_SEED_model (SystemsBioinformatics/pub-data), a genome-scale metabolic model of Pseudomonas putida KT2440. It holds 409 reactions and 302 genes.

- Glycerol-3-phosphate + Q <=> Glycerone-phosphate + QH2 in the cytosol_0. sn glycerol 3 phosphate ubiquinone oxidoreductase (EC 1.1.5.3), encoded by PP_4931. PROTEIN_ASSOCIATION:PP_4931
- Glycerol-3-phosphate + Chinone <=> Glycerone-phosphate + Quinol in the cytosol_0. sn glycerol 3 phosphate quinone oxidoreductase (EC 1.1.5.3), encoded by PP_4931. PROTEIN_ASSOCIATION:PP_4931
- CDP-1,2-diisohexadecanoylglycerol + Glycerol-3-phosphate <=> CMP + Diisohexadecanoylphosphatidylglycerophosphate in the cytosol_0. isohexadecanoyl CDPdiacylglycerol sn glycerol 3 phosphate 3 phosphatidyltransferase (EC 2.7.8.5), encoded by PP_4097. PROTEIN_ASSOCIATION:PP_4097
- H2O + Diisohexadecanoylphosphatidylglycerophosphate => H+ + Phosphate + Diisohexadecanoylphosphatidylglycerol in the cytosol_0. isohexadecanoyl Phosphatidylglycerophosphate phosphohydrolase (EC 3.1.3.27), encoded by PP_0520. PROTEIN_ASSOCIATION:PP_0520
- H2O + 2-hexadec-9-enoyl-sn-glycerol 3-phosphate <=> 2 H+ + hexadecenoate + Glycerol-3-phosphate in the cytosol_0. Lysophospholipase L2 2 acylglycerophosphotidate n C16 1 (EC 3.1.1.5), encoded by PP_5161 or PP_4551. PROTEIN_ASSOCIATION:(PP_5161 or PP_4551)
- Glycerol-3-phosphate + Menaquinone 8 => Glycerone-phosphate + Menaquinol 8 in the cytosol_0. glycerol 3 phosphate dehydrogenase menaquinone 8 (EC 1.1.99.5), encoded by PP_1073. PROTEIN_ASSOCIATION:PP_1073
- Fumarate + Menaquinol 8 <=> Succinate + Menaquinone 8 in the cytosol_0. fumarate reductase (EC 1.3.99.1), encoded by PP_4191 or unknown genes and PP_4192 and unknown gene and PP_4193) or (PP_4190 and PP_4191). PROTEIN_ASSOCIATION:(PP_4191 or (Unknown and Unknown and Unknown and PP_4192 and Unknown and PP_4193) or (PP_4190 and PP_4191))
- Fumarate + 2-Demethylmenaquinol 8 <=> Succinate + 2-Demethylmenaquinone 8 in the cytosol_0. fumarate reductase (EC 1.3.99.1), encoded by PP_4191 or unknown genes and PP_4192 and unknown gene and PP_4193) or (PP_4190 and PP_4191). PROTEIN_ASSOCIATION:(PP_4191 or (Unknown and Unknown and Unknown and PP_4192 and Unknown and PP_4193) or (PP_4190 and PP_4191))
- H+ + Succinate + Cystathionine <=> L-Cysteine + O-Succinyl-L-homoserine in the cytosol_0. R02508 (EC 2.5.1.48), encoded by PP_0659. PROTEIN_ASSOCIATION:PP_0659
- H2O + Gly-Cys <=> Glycine + L-Cysteine in the cytosol_0. Gly Cys aminopeptidase (EC 3.4.11.2), encoded by PP_1590 or PP_0980 or PP_2017. PROTEIN_ASSOCIATION:(PP_1590 or PP_0980 or PP_2017)
- H2O + gly-asp-L <=> Glycine + L-Aspartate in the cytosol_0. RXN0 6987c (EC 3.4.13.18), encoded by PP_1590 or PP_0980 or PP_2017. PROTEIN_ASSOCIATION:(PP_1590 or PP_0980 or PP_2017)
- H2O + Gly-Phe <=> Glycine + L-Phenylalanine in the cytosol_0. Gly Phe aminopeptidase (EC 3.4.11.2), encoded by PP_1590 or PP_0980 or PP_2017. PROTEIN_ASSOCIATION:(PP_1590 or PP_0980 or PP_2017)
- H2O + L-alanylglycine <=> Glycine + L-Alanine in the cytosol_0. RXN0 6977c (EC 3.4.13.18), encoded by PP_1590 or PP_0980 or PP_2017. PROTEIN_ASSOCIATION:(PP_1590 or PP_0980 or PP_2017)
- H2O + Gly-Tyr <=> Glycine + L-Tyrosine in the cytosol_0. Gly Try aminopeptidase (EC 3.4.11.2), encoded by PP_1590 or PP_0980 or PP_2017. PROTEIN_ASSOCIATION:(PP_1590 or PP_0980 or PP_2017)
- H2O + Gly-Gln <=> Glycine + L-Glutamine in the cytosol_0. RXN0 6983c (EC 3.4.13.18), encoded by PP_1590 or PP_0980 or PP_2017. PROTEIN_ASSOCIATION:(PP_1590 or PP_0980 or PP_2017)
- H2O + gly-glu-L <=> Glycine + L-Glutamate in the cytosol_0. methionyl aminopeptidase, encoded by PP_1590 or PP_0980 or PP_2017. PROTEIN_ASSOCIATION:(PP_1590 or PP_0980 or PP_2017)
- ATP + L-Glutamate + 10-Formyltetrahydrofolate => H+ + ADP + Phosphate + 10-Formyl-THF-L-glutamate in the cytosol_0. 10 Formyltetrahydrofolate L glutamate ligase ADP forming (EC 6.3.2.12, 6.3.2.17), encoded by PP_1997 and PP_1997. PROTEIN_ASSOCIATION:(PP_1997 and PP_1997)
- H2O + ala-L-glu-L <=> L-Glutamate + L-Alanine in the cytosol_0. methionyl aminopeptidase, encoded by PP_1590 or PP_0980 or PP_2017. PROTEIN_ASSOCIATION:(PP_1590 or PP_0980 or PP_2017)
- 2-Oxoglutarate + 4-Hydroxy-L-glutamate <=> L-Glutamate + 4-Hydroxy-2-oxoglutarate in the cytosol_0. 4 Hydroxy L glutamate 2 oxoglutarate aminotransferase (EC 2.6.1.23), encoded by PP_3750 or PP_5342 or PP_2642 or PP_0486 or PP_3721. PROTEIN_ASSOCIATION:(PP_3750 or PP_5342 or PP_2642 or PP_0486 or PP_3721)
- H+ + L-Glutamate + L-3-Cyanoalanine => H2O + CO2 + gamma-Glutamyl-3-aminopropiononitrile in the cytosol_0. gamma glutamyltranspeptidase family protein (EC 2.3.2.2), encoded by PP_4659 or PP_3535. PROTEIN_ASSOCIATION:(PP_4659 or PP_3535)
- H+ + ATP + L-Glutamate <=> ADP + L-Glutamyl 1-phosphate in the cytosol_0. ATP L glutamate 1 phosphotransferase (EC 2.7.2.13), encoded by PP_4963. PROTEIN_ASSOCIATION:PP_4963
- H2O + ala-L-Thr-L <=> L-Alanine + L-Threonine in the cytosol_0. methionyl aminopeptidase, encoded by PP_1590 or PP_0980 or PP_2017. PROTEIN_ASSOCIATION:(PP_1590 or PP_0980 or PP_2017)
- H2O + Ala-Gln <=> L-Glutamine + L-Alanine in the cytosol_0. RXN0 6976c (EC 3.4.13.18), encoded by PP_1590 or PP_0980 or PP_2017. PROTEIN_ASSOCIATION:(PP_1590 or PP_0980 or PP_2017)
- H2O + ala-L-asp-L <=> L-Aspartate + L-Alanine in the cytosol_0. RXN0 6975c (EC 3.4.13.18), encoded by PP_1590 or PP_0980 or PP_2017. PROTEIN_ASSOCIATION:(PP_1590 or PP_0980 or PP_2017)
- H2O + Ala-His <=> L-Histidine + L-Alanine in the cytosol_0. RXN0 6978c (EC 3.4.13.18), encoded by PP_1590 or PP_0980 or PP_2017. PROTEIN_ASSOCIATION:(PP_1590 or PP_0980 or PP_2017)
- H+ + H2O + met-L-ala-L <=> L-Methionine + L-Alanine in the cytosol_0. methionyl aminopeptidase, encoded by PP_1590 or PP_0980 or PP_2017. PROTEIN_ASSOCIATION:(PP_1590 or PP_0980 or PP_2017)
- H2O + Gly-Met <=> Glycine + L-Methionine in the cytosol_0. RXN0 6974c (EC 3.4.13.18), encoded by PP_1590 or PP_0980 or PP_2017. PROTEIN_ASSOCIATION:(PP_1590 or PP_0980 or PP_2017)
- H2O + Gly-Leu <=> Glycine + L-Leucine in the cytosol_0. Gly Leu aminopeptidase (EC 3.4.11.2), encoded by PP_1590 or PP_0980 or PP_2017. PROTEIN_ASSOCIATION:(PP_1590 or PP_0980 or PP_2017)
- H2O + Glycodeoxycholate <=> Glycine + Deoxycholate in the cytosol_0. Glycodeoxycholate amidohydrolase (EC 3.5.1.24), encoded by PP_0130 or PP_4897. PROTEIN_ASSOCIATION:(PP_0130 or PP_4897)
- H2O + gly-asn-L <=> Glycine + L-Asparagine in the cytosol_0. methionyl aminopeptidase, encoded by PP_1590 or PP_0980 or PP_2017. PROTEIN_ASSOCIATION:(PP_1590 or PP_0980 or PP_2017)
- H2O + Taurodeoxycholate <=> Taurine + Deoxycholate in the cytosol_0. Taurodeoxycholate amidohydrolase (EC 3.5.1.24), encoded by PP_4897 or PP_0130. PROTEIN_ASSOCIATION:(PP_4897 or PP_0130)
- O2 + Taurine + FMNH2 => H+ + H2O + Sulfite + FMN + Aminoacetaldehyde in the cytosol_0. RXN0 6973c (EC 1.14.14.5), encoded by PP_0238 or PP_3219. PROTEIN_ASSOCIATION:(PP_0238 or PP_3219)
- H2O + NAD + Aminoacetaldehyde => 2 H+ + Glycine + NADH in the cytosol_0. aldehyde dehydrogenase aminoacetaldehyde NAD, encoded by PP_3646 or PP_2680 or PP_5278 or PP_3463 or PP_5120 or PP_2589 or PP_1948 or PP_0545 or PP_2487. PROTEIN_ASSOCIATION:(PP_3646 or PP_2680 or PP_5278 or PP_3463 or PP_5120 or PP_2589 or PP_1948 or PP_0545 or PP_2487)
- H+ + H2O + N(alpha)-Benzyloxycarbonyl-L-leucine <=> CO2 + L-Leucine + Phenylcarbinol in the cytosol_0. Nalpha Benzyloxycarbonyl L leucine urethanehydrolase (EC 3.5.1.64), encoded by PP_5029. PROTEIN_ASSOCIATION:PP_5029
- H2O + 2 NAD + L-Histidinol <=> 3 H+ + 2 NADH + L-Histidine in the cytosol_0. L Histidinol NAD plus oxidoreductase (EC 1.1.1.23), encoded by PP_0966. PROTEIN_ASSOCIATION:PP_0966
- ATP + L-Cysteine + 1-deoxy-D-xylulose5-phosphate + L-Tyrosine => PPi + 2 H+ + H2O + AMP + CO2 + 4-Methyl-5--2-phosphoethyl-thiazole + L-Alanine + 4-Hydroxy-benzylalcohol in the cytosol_0. thiazole phosphate synthesis, encoded by PP_5105 and unknown gene and (PP_2435 or PP_4350) and unknown genes. PROTEIN_ASSOCIATION:(PP_5105 and Unknown and (PP_2435 or PP_4350) and Unknown and Unknown and Unknown)
- O2 + L-Phenylalanine + Tetrahydrobiopterin => L-Tyrosine + 4a-Hydroxytetrahydrobiopterin in the cytosol_0. L phenylalanine tetrahydrobiopterin oxygen oxidoreductase4 hydroxylating (EC 1.14.16.1), encoded by PP_4490. PROTEIN_ASSOCIATION:PP_4490
- 4a-Hydroxytetrahydrobiopterin <=> H2O + Dihydrobiopterin in the cytosol_0. 4a hydroxytetrahydrobiopterin hydro lyase (EC 4.2.1.96), encoded by PP_4491. PROTEIN_ASSOCIATION:PP_4491
- H+ + NADH + 2-Demethylmenaquinone 8 => NAD + 2-Demethylmenaquinol 8 in the cytosol_0. quinone reductase (EC 1.6.5.2, 1.6.5.3), encoded by PP_2867 or PP_0626. PROTEIN_ASSOCIATION:(PP_2867 or PP_0626)
- 2-Demethylmenaquinone 8 + Glycolate => Glyoxalate + 2-Demethylmenaquinol 8 in the cytosol_0. Glycolate oxidase, encoded by PP_3747 and PP_3746 and PP_3745. PROTEIN_ASSOCIATION:(PP_3747 and PP_3746 and PP_3745)
- H2O + NAD + Glyoxalate <=> 2 H+ + NADH + Oxalate in the cytosol_0. aldehyde dehydrogenase glyoxylate NAD, encoded by PP_3646 or PP_2680 or PP_3463 or PP_5278 or PP_5120 or PP_2589 or PP_1948 or PP_0545 or PP_2487. PROTEIN_ASSOCIATION:(PP_3646 or PP_2680 or PP_3463 or PP_5278 or PP_5120 or PP_2589 or PP_1948 or PP_0545 or PP_2487)
- Ubiquinone-8 + Glycolate <=> Ubiquinol-8 + Glyoxalate in the cytosol_0. Glycolate oxidase, encoded by PP_3746 and PP_3745 and PP_3747. PROTEIN_ASSOCIATION:(PP_3746 and PP_3745 and PP_3747)
- S-Adenosyl-L-methionine + 2-Demethylmenaquinone 8 => H+ + S-Adenosyl-homocysteine + Menaquinone 8 in the cytosol_0. S adenosylmethione 2 demethylmenaquinone methyltransferase, encoded by unknown gene. PROTEIN_ASSOCIATION:Unknown
- S-Adenosyl-L-methionine + Calmodulin L-lysine <=> H+ + S-Adenosyl-homocysteine + Calmodulin N6-methyl-L-lysine in the cytosol_0. S Adenosyl L methionine calmodulin L lysine N6 methyltransferase (EC 2.1.1.60), encoded by PP_1765. PROTEIN_ASSOCIATION:PP_1765
- S-Adenosyl-L-methionine + trans-Aconitate <=> S-Adenosyl-homocysteine + (E)-3-(Methoxycarbonyl)pent-2-enedioate in the cytosol_0. S adenosyl L methionine E prop 1 ene 1 2 3 tricarboxylate 2 O methyltransferase (EC 2.1.1.144), encoded by PP_2545. PROTEIN_ASSOCIATION:PP_2545
- H+ + S-Adenosyl-homocysteine + Menaquinone 7 => S-Adenosyl-L-methionine + 2dmmq7 in the cytosol_0. S adenosylmethione 2 demthylmenaquinone methyltransferase menaquinone 7, encoded by unknown gene. PROTEIN_ASSOCIATION:Unknown
- S-Adenosyl-L-methionine + S + Dethiobiotin => H+ + L-Methionine + BIOT + 5'-Deoxyadenosine in the cytosol_0. Biotin synthase (EC 2.8.1.6), encoded by PP_0362. PROTEIN_ASSOCIATION:PP_0362
- ATP + BIOT + Apo-[propionyl-CoA-carboxylase (ATP-hydrolysing)] <=> PPi + H+ + AMP + Holo-[propionyl-CoA-carboxylase (ATP-hydrolysing)] in the cytosol_0. Biotin apo propionyl CoA carbon dioxide ligase ADP forming (EC 6.3.4.10), encoded by PP_2237. PROTEIN_ASSOCIATION:PP_2237
- H2O + Biotin amide <=> BIOT + NH3 in the cytosol_0. Biotin amide amidohydrolase (EC 3.5.1.12), encoded by PP_3571 or PP_5186. PROTEIN_ASSOCIATION:(PP_3571 or PP_5186)
- S-Adenosyl-L-methionine + Tetrahydropteroyltri-L-glutamate => H+ + S-Adenosyl-homocysteine + 5-Methyltetrahydropteroyltri-L-glutamate in the cytosol_0. Methyltransferase (EC 2.1.1.-), encoded by PP_2698 or PP_4637. PROTEIN_ASSOCIATION:(PP_2698 or PP_4637)
- PPi + H+ + NADH + CO2 + 2dmmq7 => NAD + 1-4-Dihydroxy-2-naphthoate + all-trans-Heptaprenyl diphosphate in the cytosol_0. 1 4 dihydroxy 2 naphthoate octaprenyltransferase, encoded by unknown gene. PROTEIN_ASSOCIATION:Unknown
- Isopentenyldiphosphate + all-trans-Heptaprenyl diphosphate => PPi + H+ + Farnesylfarnesylgeraniol in the cytosol_0. R05611 (EC 2.5.1.-), encoded by unknown gene. PROTEIN_ASSOCIATION:Unknown
- H+ + NADH + Menaquinone 8 => NAD + Menaquinol 8 in the cytosol_0. NADH dehydrogenase menaquinone 8 0 protons (EC 1.6.5.3), encoded by PP_0626 or PP_2867. PROTEIN_ASSOCIATION:(PP_0626 or PP_2867)
- L-Malate + Menaquinone 8 => Oxaloacetate + Menaquinol 8 in the cytosol_0. Malate dehydrogenase menaquinone 8 as acceptor (EC 1.1.99.16), encoded by PP_0751 or PP_1251 or PP_2925. PROTEIN_ASSOCIATION:(PP_0751 or PP_1251 or PP_2925)
- Menaquinone 8 + L-Lactate => Pyruvate + Menaquinol 8 in the cytosol_0. L Lactate dehydrogenase menaquinone (EC 1.1.2.3), encoded by PP_4736. PROTEIN_ASSOCIATION:PP_4736
- TPP + ALCTT <=> Pyruvate + 2-Hydroxyethyl-ThPP in the cytosol_0. 2 Acetolactate pyruvate lyase carboxylating (EC 2.2.1.6), encoded by PP_4679 and PP_4680. PROTEIN_ASSOCIATION:(PP_4679 and PP_4680)
- 2-Hydroxyethyl-ThPP + 2-Oxobutyrate <=> TPP + 2-Aceto-2-hydroxybutanoate in the cytosol_0. S 2 Aceto 2 hydroxybutanoate pyruvate lyase carboxylating (EC 2.2.1.6), encoded by PP_4679 and PP_4680. PROTEIN_ASSOCIATION:(PP_4679 and PP_4680)
- Menaquinone 8 + Glycolate => Menaquinol 8 + Glyoxalate in the cytosol_0. Glycolate oxidase, encoded by PP_3747 and PP_3745 and PP_3746. PROTEIN_ASSOCIATION:(PP_3747 and PP_3745 and PP_3746)
- Glycerol-3-phosphate + CDP-1,2-dioctadecanoylglycerol <=> CMP + Phosphatidylglycerophosphate dioctadecanoyl in the cytosol_0. Phosphatidylglycerol synthase n C18 0 (EC 2.7.8.5), encoded by PP_4097. PROTEIN_ASSOCIATION:PP_4097
- H2O + Phosphatidylglycerophosphate dioctadecanoyl => H+ + Phosphate + Phosphatidylglycerol dioctadecanoyl in the cytosol_0. phosphatidylglycerol phosphate phosphatase periplasm n C18 0 (EC 3.1.3.27), encoded by PP_0520. PROTEIN_ASSOCIATION:PP_0520
- H2O + 2-hexadecanoyl-sn-glycerol 3-phosphate <=> 2 H+ + Glycerol-3-phosphate + Palmitate in the cytosol_0. Lysophospholipase L2 2 acylglycerophosphotidate n C16 0 (EC 3.1.1.5), encoded by PP_5161 or PP_4551. PROTEIN_ASSOCIATION:(PP_5161 or PP_4551)
- Myristoyl-ACP + Glycerol-3-phosphate => ACP + 1-tetradecanoyl-sn-glycerol 3-phosphate in the cytosol_0. glycerol 3 phosphate acyltransferase C14 0 (EC 2.3.1.15), encoded by PP_1520. PROTEIN_ASSOCIATION:PP_1520
- 2 H+ + Glycerol-3-phosphate + Octadecenoyl-ACP => ACP + 1-octadec-11-enoyl-sn-glycerol 3-phosphate in the cytosol_0. glycerol 3 phosphate acyltransferase C18 1 (EC 2.3.1.15), encoded by PP_1520. PROTEIN_ASSOCIATION:PP_1520
- Glycerol-3-phosphate + CDP-1,2-ditetradec-7-enoylglycerol <=> CMP + Phosphatidylglycerophosphate ditetradec-7-enoyl in the cytosol_0. Phosphatidylglycerol synthase n C14 1 (EC 2.7.8.5), encoded by PP_4097. PROTEIN_ASSOCIATION:PP_4097
- H2O + Phosphatidylglycerophosphate ditetradec-7-enoyl => H+ + Phosphate + Phosphatidylglycerol ditetradec-7-enoyl in the cytosol_0. phosphatidylglycerol phosphate phosphatase periplasm n C14 1 (EC 3.1.3.27), encoded by PP_0520. PROTEIN_ASSOCIATION:PP_0520
- H2O + 2-tetradecanoyl-sn-glycerol 3-phosphate <=> 2 H+ + Glycerol-3-phosphate + Myristic acid in the cytosol_0. Lysophospholipase L2 2 acylglycerophosphotidate n C14 0 (EC 3.1.1.5), encoded by PP_5161 or PP_4551. PROTEIN_ASSOCIATION:(PP_5161 or PP_4551)
- 2 H+ + Glycerol-3-phosphate + Tetradecenoyl-ACP => ACP + 1-tetradec-7-enoyl-sn-glycerol 3-phosphate in the cytosol_0. glycerol 3 phosphate acyltransferase C14 1 (EC 2.3.1.15), encoded by PP_1520. PROTEIN_ASSOCIATION:PP_1520
- H2O + 1-tetradec-7-enoyl-sn-glycerol 3-phosphate => 2 H+ + Glycerol-3-phosphate + tetradecenoate in the cytosol_0. Lysophospholipase L1 2 acylglycerophosphotidate n C14 1 periplasm (EC 3.1.1.5), encoded by PP_4551 or PP_5161. PROTEIN_ASSOCIATION:(PP_4551 or PP_5161)
- H+ + Glycerol-3-phosphate + Palmitoyl-CoA => CoA + 1-hexadecanoyl-sn-glycerol 3-phosphate in the cytosol_0. glycerol 3 phosphate acyl coa acyltransferase 16 0 (EC 2.3.1.15), encoded by PP_1520. PROTEIN_ASSOCIATION:PP_1520
- Glycerol-3-phosphate + CDP-1,2-ditetradecanoylglycerol <=> CMP + Phosphatidylglycerophosphate ditetradecanoyl in the cytosol_0. Phosphatidylglycerol synthase n C14 0 (EC 2.7.8.5), encoded by PP_4097. PROTEIN_ASSOCIATION:PP_4097
- H2O + Phosphatidylglycerophosphate ditetradecanoyl => H+ + Phosphate + Phosphatidylglycerol ditetradecanoyl in the cytosol_0. phosphatidylglycerol phosphate phosphatase periplasm n C14 0 (EC 3.1.3.27), encoded by PP_0520. PROTEIN_ASSOCIATION:PP_0520
- 2 H+ + Glycerol-3-phosphate + Hexadecenoyl-ACP => ACP + 1-hexadec-9-enoyl-sn-glycerol 3-phosphate in the cytosol_0. glycerol 3 phosphate acyltransferase C16 1 (EC 2.3.1.15), encoded by PP_1520. PROTEIN_ASSOCIATION:PP_1520
- H2O + 1-hexadec-9-enoyl-sn-glycerol 3-phosphate <=> 2 H+ + hexadecenoate + Glycerol-3-phosphate in the cytosol_0. Lysophospholipase L1 2 acylglycerophosphotidate n C16 1 periplasm (EC 3.1.1.5), encoded by PP_4551 or PP_5161. PROTEIN_ASSOCIATION:(PP_4551 or PP_5161)
- 2 H+ + Glycerol-3-phosphate + Palmitoyl-ACP => ACP + 1-hexadecanoyl-sn-glycerol 3-phosphate in the cytosol_0. glycerol 3 phosphate acyltransferase C16 0 (EC 2.3.1.15), encoded by PP_1520. PROTEIN_ASSOCIATION:PP_1520
- Glycerol-3-phosphate + CDP-1,2-diisotetradecanoylglycerol <=> CMP + Diisotetradecanoylphosphatidylglycerophosphate in the cytosol_0. isotetradecanoyl CDPdiacylglycerol sn glycerol 3 phosphate 3 phosphatidyltransferase (EC 2.7.8.5), encoded by PP_4097. PROTEIN_ASSOCIATION:PP_4097
- H2O + Diisotetradecanoylphosphatidylglycerophosphate => H+ + Phosphate + Diisotetradecanoylphosphatidylglycerol in the cytosol_0. isotetradecanoyl Phosphatidylglycerophosphate phosphohydrolase (EC 3.1.3.27), encoded by PP_0520. PROTEIN_ASSOCIATION:PP_0520
- Glycerol-3-phosphate + CDP-1,2-didodecanoylglycerol <=> CMP + Phosphatidylglycerophosphate didodecanoyl in the cytosol_0. Phosphatidylglycerol synthase n C12 0 (EC 2.7.8.5), encoded by PP_4097. PROTEIN_ASSOCIATION:PP_4097
- H2O + Phosphatidylglycerophosphate didodecanoyl => H+ + Phosphate + Phosphatidylglycerol didodecanoyl in the cytosol_0. phosphatidylglycerol phosphate phosphatase periplasm n C14 0 (EC 3.1.3.27), encoded by PP_0520. PROTEIN_ASSOCIATION:PP_0520
- Glycerol-3-phosphate + CDP-1,2-dihexadec-9-enoylglycerol <=> CMP + Phosphatidylglycerophosphate dihexadec-9-enoyl in the cytosol_0. Phosphatidylglycerol synthase n C16 1 (EC 2.7.8.5), encoded by PP_4097. PROTEIN_ASSOCIATION:PP_4097
- H2O + Phosphatidylglycerophosphate dihexadec-9-enoyl => H+ + Phosphate + Phosphatidylglycerol dihexadec-9-enoyl in the cytosol_0. phosphatidylglycerol phosphate phosphatase periplasm n C16 1 (EC 3.1.3.27), encoded by PP_0520. PROTEIN_ASSOCIATION:PP_0520
- H2O + 1-Acyl-sn-glycero-3-phosphoethanolamine hexadec-9-enoyl <=> H+ + Glycerophosphoethanolamine + hexadecenoate in the cytosol_0. Lysophospholipase L1 2 acylglycerophosphoethanolamine n C16 1 periplasm (EC 3.1.1.5), encoded by PP_4551 or PP_5161. PROTEIN_ASSOCIATION:(PP_4551 or PP_5161)
- H2O + 2-Acyl-sn-glycero-3-phosphoethanolamine dodecanoyl <=> H+ + Glycerophosphoethanolamine + ddca in the cytosol_0. Lysophospholipase L2 2 acylglycerophosphoethanolamine n C12 0 (EC 3.1.1.5), encoded by PP_5161 or PP_4551. PROTEIN_ASSOCIATION:(PP_5161 or PP_4551)
- H2O + L-2-Lysophosphatidylethanolamine <=> H+ + Glycerophosphoethanolamine + octadecenoate in the cytosol_0. Lysophospholipase L1 2 acylglycerophosphoethanolamine n C18 1 periplasm (EC 3.1.1.5), encoded by PP_5161 or PP_4551. PROTEIN_ASSOCIATION:(PP_5161 or PP_4551)
- H2O + 2-Acyl-sn-glycero-3-phosphoethanolamine (n-C16:0) <=> H+ + Glycerophosphoethanolamine + Palmitate in the cytosol_0. Lysophospholipase L2 2 acylglycerophosphoethanolamine n C16 0 (EC 3.1.1.5), encoded by PP_4551 or PP_5161. PROTEIN_ASSOCIATION:(PP_4551 or PP_5161)
- H2O + 1-Acyl-sn-glycero-3-phosphoglycerol hexadecanoyl <=> H+ + Glycerophosphoglycerol + Palmitate in the cytosol_0. Lysophospholipase L1 2 acylglycerophosphoglycerol n C16 0 periplasm (EC 3.1.1.5), encoded by PP_5161 or PP_4551. PROTEIN_ASSOCIATION:(PP_5161 or PP_4551)
- H2O + 2-Acyl-sn-glycero-3-phosphoglycerol hexadecanoyl <=> H+ + Glycerophosphoglycerol + Palmitate in the cytosol_0. Lysophospholipase L2 2 acylglycerophosphoglycerol n C16 0 (EC 3.1.1.5), encoded by PP_4551 or PP_5161. PROTEIN_ASSOCIATION:(PP_4551 or PP_5161)
- H2O + 1-Acyl-sn-glycero-3-phosphoethanolamine hexadecanoyl <=> H+ + Glycerophosphoethanolamine + Palmitate in the cytosol_0. Lysophospholipase L1 2 acylglycerophosphoethanolamine n C16 0 periplasm (EC 3.1.1.5), encoded by PP_5161 or PP_4551. PROTEIN_ASSOCIATION:(PP_5161 or PP_4551)
- H2O + 2-Acyl-sn-glycero-3-phosphoethanolamine octadec-11-enoyl <=> H+ + Glycerophosphoethanolamine + octadecenoate in the cytosol_0. Lysophospholipase L2 2 acylglycerophosphoethanolamine n C18 1 (EC 3.1.1.5), encoded by PP_5161 or PP_4551. PROTEIN_ASSOCIATION:(PP_5161 or PP_4551)
- H2O + 2-Acyl-sn-glycero-3-phosphoethanolamine tetradecanoyl <=> H+ + Glycerophosphoethanolamine + Myristic acid in the cytosol_0. Lysophospholipase L2 2 acylglycerophosphoethanolamine n C14 0 (EC 3.1.1.5), encoded by PP_5161 or PP_4551. PROTEIN_ASSOCIATION:(PP_5161 or PP_4551)
- H2O + 2-Acyl-sn-glycero-3-phosphoethanolamine (n-C18:0) <=> H+ + Glycerophosphoethanolamine + ocdca in the cytosol_0. Lysophospholipase L2 2 acylglycerophosphoethanolamine n C18 0 (EC 3.1.1.5), encoded by PP_5161 or PP_4551. PROTEIN_ASSOCIATION:(PP_5161 or PP_4551)
- H2O + 1-Acyl-sn-glycero-3-phosphoethanolamine tetradecanoyl <=> H+ + Glycerophosphoethanolamine + Myristic acid in the cytosol_0. Lysophospholipase L1 2 acylglycerophosphoethanolamine n C14 0 periplasm (EC 3.1.1.5), encoded by PP_5161 or PP_4551. PROTEIN_ASSOCIATION:(PP_5161 or PP_4551)
- H2O + 1-Acyl-sn-glycero-3-phosphoethanolamine dodecanoyl <=> H+ + Glycerophosphoethanolamine + ddca in the cytosol_0. Lysophospholipase L1 2 acylglycerophosphoethanolamine n C12 0 periplasm (EC 3.1.1.5), encoded by PP_5161 or PP_4551. PROTEIN_ASSOCIATION:(PP_5161 or PP_4551)
- H2O + 1-Acyl-sn-glycero-3-phosphoethanolamine tetradec-7-enoyl <=> H+ + Glycerophosphoethanolamine + tetradecenoate in the cytosol_0. Lysophospholipase L1 2 acylglycerophosphoethanolamine n C14 1 periplasm (EC 3.1.1.5), encoded by PP_4551 or PP_5161. PROTEIN_ASSOCIATION:(PP_4551 or PP_5161)
- H2O + 2-Acyl-sn-glycero-3-phosphoethanolamine hexadec-9-enoyl <=> H+ + Glycerophosphoethanolamine + hexadecenoate in the cytosol_0. Lysophospholipase L2 2 acylglycerophosphoethanolamine n C16 1 (EC 3.1.1.5), encoded by PP_4551 or PP_5161. PROTEIN_ASSOCIATION:(PP_4551 or PP_5161)
- H2O + 1-Acyl-sn-glycero-3-phosphoglycerol hexadec-9-enoyl <=> H+ + hexadecenoate + Glycerophosphoglycerol in the cytosol_0. Lysophospholipase L1 2 acylglycerophosphoglycerol n C16 1 periplasm (EC 3.1.1.5), encoded by PP_4551 or PP_5161. PROTEIN_ASSOCIATION:(PP_4551 or PP_5161)
- H2O + Glycerophosphoglycerol => H+ + Glycerol + Glycerol-3-phosphate in the cytosol_0. Glycerophosphodiester phosphodiesterase (EC 3.1.4.46), encoded by PP_2152. PROTEIN_ASSOCIATION:PP_2152
- H2O + 2-Acyl-sn-glycero-3-phosphoglycerol dodecanoyl <=> H+ + ddca + Glycerophosphoglycerol in the cytosol_0. Lysophospholipase L2 2 acylglycerophosphoglycerol n C12 0 (EC 3.1.1.5), encoded by PP_4551 or PP_5161. PROTEIN_ASSOCIATION:(PP_4551 or PP_5161)
- H2O + 1-Acyl-sn-glycero-3-phosphoglycerol dodecanoyl <=> H+ + ddca + Glycerophosphoglycerol in the cytosol_0. Lysophospholipase L1 2 acylglycerophosphoglycerol n C12 0 periplasm (EC 3.1.1.5), encoded by PP_5161 or PP_4551. PROTEIN_ASSOCIATION:(PP_5161 or PP_4551)
- H2O + 1-Acyl-sn-glycero-3-phosphoglycerol octadecanoyl <=> H+ + Glycerophosphoglycerol + ocdca in the cytosol_0. Lysophospholipase L1 2 acylglycerophosphoglycerol n C18 0 periplasm (EC 3.1.1.5), encoded by PP_5161 or PP_4551. PROTEIN_ASSOCIATION:(PP_5161 or PP_4551)
- H2O + 2-Acyl-sn-glycero-3-phosphoglycerol octadecanoyl <=> H+ + Glycerophosphoglycerol + ocdca in the cytosol_0. Lysophospholipase L2 2 acylglycerophosphoglycerol n C18 0 (EC 3.1.1.5), encoded by PP_5161 or PP_4551. PROTEIN_ASSOCIATION:(PP_5161 or PP_4551)
- H+ + 2-octadecanoyl-sn-glycerol 3-phosphate + ocdca => H2O + 1,2-dioctadecanoyl-sn-glycerol 3-phosphate in the cytosol_0. Phospholipase A1 phosphatidate n C18 0 periplasm (EC 3.1.1.32), encoded by unknown gene. PROTEIN_ASSOCIATION:Unknown
- CTP + 1,2-dioctadecanoyl-sn-glycerol 3-phosphate <=> PPi + H+ + CDP-1,2-dioctadecanoylglycerol in the cytosol_0. CDP diacylglycerol synthetase n C18 0 (EC 2.7.7.41), encoded by PP_1596. PROTEIN_ASSOCIATION:PP_1596
- L-Serine + CDP-1,2-dioctadecanoylglycerol => 2 H+ + CMP + phosphatidylserine dioctadecanoyl in the cytosol_0. Phosphatidylserine syntase n C18 0 (EC 2.7.8.8), encoded by PP_3664 or PP_4677. PROTEIN_ASSOCIATION:(PP_3664 or PP_4677)
- 2 H+ + phosphatidylserine dioctadecanoyl <=> CO2 + phosphatidylethanolamine dioctadecanoyl in the cytosol_0. Phosphatidylserine decarboxylase n C18 0 (EC 4.1.1.65), encoded by PP_4908. PROTEIN_ASSOCIATION:PP_4908
- ATP + 1,2-Diacyl-sn-glycerol dioctadecanoyl <=> ADP + 1,2-dioctadecanoyl-sn-glycerol 3-phosphate in the cytosol_0. diacylglycerol kinase n C18 0 (EC 2.7.1.107), encoded by PP_2973 or PP_1636. PROTEIN_ASSOCIATION:(PP_2973 or PP_1636)
- H2O + 1-Acyl-sn-glycero-3-phosphoglycerol tetradec-7-enoyl <=> H+ + Glycerophosphoglycerol + tetradecenoate in the cytosol_0. Lysophospholipase L1 2 acylglycerophosphoglycerol n C14 1 periplasm (EC 3.1.1.5), encoded by PP_4551 or PP_5161. PROTEIN_ASSOCIATION:(PP_4551 or PP_5161)
- H2O + 2-Acyl-sn-glycero-3-phosphoglycerol tetradecanoyl <=> H+ + Glycerophosphoglycerol + Myristic acid in the cytosol_0. Lysophospholipase L2 2 acylglycerophosphoglycerol n C14 0 (EC 3.1.1.5), encoded by PP_5161 or PP_4551. PROTEIN_ASSOCIATION:(PP_5161 or PP_4551)
- H2O + 2-Acyl-sn-glycero-3-phosphoglycerol octadec-11-enoyl <=> H+ + octadecenoate + Glycerophosphoglycerol in the cytosol_0. Lysophospholipase L2 2 acylglycerophosphoglycerol n C18 1 (EC 3.1.1.5), encoded by PP_4551 or PP_5161. PROTEIN_ASSOCIATION:(PP_4551 or PP_5161)
- H2O + 1-Acyl-sn-glycero-3-phosphoglycerol tetradecanoyl <=> H+ + Glycerophosphoglycerol + Myristic acid in the cytosol_0. Lysophospholipase L1 2 acylglycerophosphoglycerol n C14 0 periplasm (EC 3.1.1.5), encoded by PP_4551 or PP_5161. PROTEIN_ASSOCIATION:(PP_4551 or PP_5161)
- H2O + 1-Acyl-sn-glycero-3-phosphoglycerol octadec-11-enoyl <=> H+ + octadecenoate + Glycerophosphoglycerol in the cytosol_0. Lysophospholipase L1 2 acylglycerophosphoglycerol n C18 1 periplasm (EC 3.1.1.5), encoded by PP_5161 or PP_4551. PROTEIN_ASSOCIATION:(PP_5161 or PP_4551)
- H2O + 2-Acyl-sn-glycero-3-phosphoglycerol hexadec-9-enoyl <=> H+ + hexadecenoate + Glycerophosphoglycerol in the cytosol_0. Lysophospholipase L2 2 acylglycerophosphoglycerol n C16 1 (EC 3.1.1.5), encoded by PP_5161 or PP_4551. PROTEIN_ASSOCIATION:(PP_5161 or PP_4551)
- ATP + CoA + hexadecenoate => PPi + AMP + Hexadecenoyl-CoA in the cytosol_0. fatty acid CoA ligase hexadecenoate peroxisomal, encoded by PP_4550 or PP_3458 or PP_4549 or PP_2766 or PP_2038 or PP_2709. PROTEIN_ASSOCIATION:(PP_4550 or PP_3458 or PP_4549 or PP_2766 or PP_2038 or PP_2709)
- ATP + CoA + octadecenoate => PPi + AMP + Octadecenoyl-CoA in the cytosol_0. fatty acid CoA ligase octadecenoate, encoded by PP_2709 or PP_4549 or PP_2766 or PP_2038 or PP_3458 or PP_4550. PROTEIN_ASSOCIATION:(PP_2709 or PP_4549 or PP_2766 or PP_2038 or PP_3458 or PP_4550)
- Citrate <=> Isocitrate in the cytosol_0. citrate hydroxymutase (EC 4.2.1.3), encoded by PP_2339 and unknown gene and PP_2112 and unknown gene and PP_2339. PROTEIN_ASSOCIATION:(PP_2339 and Unknown and PP_2112 and Unknown and PP_2339)
- NAD + (S,S)-2,3-Butanediol <=> H+ + NADH + (S)-Acetoin in the cytosol_0. S S Butane 2 3 diol NAD plus oxidoreductase, encoded by PP_0552. PROTEIN_ASSOCIATION:PP_0552
- => DNA replication in the cytosol_0. DNA replication, encoded by PP_4915 and PP_4498 and PP_0485 and PP_4796 and PP_1606 and PP_4912 and PP_5088 and PP_2139 and PP_0388 and PP_0013 and unknown genes and PP_1966 and unknown genes and PP_4269 and PP_4276 and PP_0010 and PP_5352 and PP_0011 and unknown gene and PP_4497 and PP_1767. PROTEIN_ASSOCIATION:(PP_4915 and PP_4498 and PP_0485 and PP_4796 and PP_1606 and PP_4912 and PP_5088 and PP_2139 and PP_0388 and PP_0013 and Unknown and Unknown and PP_1966 and Unknown and Unknown and PP_4269 and PP_4276 and PP_0010 and PP_5352 and PP_0011 and Unknown and PP_4497 and PP_1767)
- ATP + Guanidinoethyl methyl phosphate <=> H+ + ADP + N'-Phosphoguanidinoethyl methyl phosphate in the cytosol_0. ATP guanidinoethyyl methyl phosphate phosphotransferase (EC 2.7.3.7), encoded by PP_5217. PROTEIN_ASSOCIATION:PP_5217
- ATP + H2O + GTP + Sulfate <=> PPi + H+ + Phosphate + GDP + APS in the cytosol_0. Sulfate adenyltransferase, encoded by PP_1303 and PP_1304. PROTEIN_ASSOCIATION:(PP_1303 and PP_1304)
- APS + trdrd => H+ + AMP + Sulfite + trdox in the cytosol_0. AMP sulfite thioredoxin disulfide oxidoreductaseadenosine 5 phosphosulfate forming (EC 1.8.4.10), encoded by PP_2328 and unknown gene. PROTEIN_ASSOCIATION:(PP_2328 and Unknown)
- Succinylbenzoyl-CoA => CoA + 1-4-Dihydroxy-2-naphthoate in the cytosol_0. O Succinylbenzoyl CoA 1 4 dihydroxy 2 naphthoate lyase (EC 4.1.3.36), encoded by PP_3540. PROTEIN_ASSOCIATION:PP_3540
- H2O + Deoxylimonate <=> H+ + Deoxylimononic acid D-ring-lactone in the cytosol_0. Deoxylimonate A ring lactonohydrolase (EC 3.1.1.46), encoded by PP_4551 or PP_5161. PROTEIN_ASSOCIATION:(PP_4551 or PP_5161)
- FADH2 + Ubiquinone-8 => H+ + FAD + Ubiquinol-8 in the cytosol_0. succinate dehyrdogenase, encoded by (PP_4190 and PP_4191) or PP_4193 or PP_4192. PROTEIN_ASSOCIATION:((PP_4190 and PP_4191) or PP_4193 or PP_4192)
- CMP-N-acetylneuraminate + GT1a <=> H+ + CMP + GQ1 in the cytosol_0. R05113 (EC 2.4.99.8), encoded by PP_0528. PROTEIN_ASSOCIATION:PP_0528
- ATP + Nucleoside phosphate <=> ADP + NDP in the cytosol_0. ATP nucleoside phosphate phosphotransferase (EC 2.7.4.4), encoded by PP_5296. PROTEIN_ASSOCIATION:PP_5296
- H+ + H2O + O2 + RCH2NH2 <=> NH3 + H2O2 + RCHO in the cytosol_0. RCH2NH2 oxygen oxidoreductasedeaminatingflavin containing (EC 1.4.3.21, 1.4.3.4), encoded by PP_4155. PROTEIN_ASSOCIATION:PP_4155
- ATP + 1,2-Diacyl-sn-glycerol ditetradec-7-enoyl <=> ADP + 1,2-ditetradec-7-enoyl-sn-glycerol 3-phosphate in the cytosol_0. diacylglycerol kinase n C14 1 (EC 2.7.1.107), encoded by PP_1636 or PP_2973. PROTEIN_ASSOCIATION:(PP_1636 or PP_2973)
- CTP + 1,2-ditetradec-7-enoyl-sn-glycerol 3-phosphate <=> PPi + H+ + CDP-1,2-ditetradec-7-enoylglycerol in the cytosol_0. CDP diacylglycerol synthetase n C14 1 (EC 2.7.7.41), encoded by PP_1596. PROTEIN_ASSOCIATION:PP_1596
- L-Serine + CDP-1,2-ditetradec-7-enoylglycerol => 2 H+ + CMP + phosphatidylserine ditetradec-7-enoyl in the cytosol_0. Phosphatidylserine syntase n C14 1 (EC 2.7.8.8), encoded by PP_4677 or PP_3664. PROTEIN_ASSOCIATION:(PP_4677 or PP_3664)
- 2 H+ + phosphatidylserine ditetradec-7-enoyl <=> CO2 + phosphatidylethanolamine ditetradec-7-enoyl in the cytosol_0. Phosphatidylserine decarboxylase n C14 1 (EC 4.1.1.65), encoded by PP_4908. PROTEIN_ASSOCIATION:PP_4908
- ATP + Formate + Dihydrofolate <=> ADP + Phosphate + 10-Formyldihydrofolate in the cytosol_0. Formate dihydrofolate ligase ADP forming (EC 6.3.4.17), encoded by PP_1226. PROTEIN_ASSOCIATION:PP_1226
- O-Acetyl-L-serine + H2S2O3 + trdrd => H+ + L-Cysteine + Acetate + Sulfite + trdox in the cytosol_0. O3 acetyl L serine thiosulfate 2 amino 2 carboxyethyltransferase reducing L cysteine forming (EC 2.5.1.47, 2.5.1.49), encoded by PP_4571. PROTEIN_ASSOCIATION:PP_4571
- NADP + Thiomorpholine 3-carboxylate <=> H+ + NADPH + 3,4-Dehydrothiomorpholine-3-carboxylate in the cytosol_0. thiomorpholine 3 carboxylate NADP plus 5 6 oxidoreductase (EC 1.5.1.25), encoded by PP_2764. PROTEIN_ASSOCIATION:PP_2764
- NAD + Thiomorpholine 3-carboxylate <=> H+ + NADH + 3,4-Dehydrothiomorpholine-3-carboxylate in the cytosol_0. thiomorpholine 3 carboxylate NAD plus 5 6 oxidoreductase (EC 1.5.1.25), encoded by PP_2764. PROTEIN_ASSOCIATION:PP_2764
- O2 + FMNH2 + Sulfoacetate => H+ + H2O + Sulfite + Glyoxalate + FMN in the cytosol_0. FMNH2 dependent monooxygenase sulfoacetate, encoded by PP_3219 or PP_0238. PROTEIN_ASSOCIATION:(PP_3219 or PP_0238)
- CMP-N-acetylneuraminate + GD1a <=> H+ + CMP + GT1b in the cytosol_0. R04661 (EC 2.4.99.8), encoded by PP_0528. PROTEIN_ASSOCIATION:PP_0528
- NAD + (R)-Mandelate <=> H+ + NADH + Benzoylformate in the cytosol_0. R03790 (EC 1.1.1.379, 1.2.1.-), encoded by PP_1989 or PP_1147. PROTEIN_ASSOCIATION:(PP_1989 or PP_1147)
- 2 H+ + NADH + Riboflavin <=> NAD + Reduced riboflavin in the cytosol_0. reduced riboflavin NAD plus oxidoreductase (EC 1.5.1.30, 1.5.1.41), encoded by PP_1945 or PP_2265. PROTEIN_ASSOCIATION:(PP_1945 or PP_2265)
- NAD + TTP <=> H+ + NADP + dTDP in the cytosol_0. NAD kinase dTTP (EC 2.7.1.23), encoded by PP_2012. PROTEIN_ASSOCIATION:PP_2012
- H2O + gly-pro-L => Glycine + L-Proline in the cytosol_0. methionyl aminopeptidase, encoded by PP_1590 or PP_0980 or PP_2017. PROTEIN_ASSOCIATION:(PP_1590 or PP_0980 or PP_2017)
- O2 + 2 2-Methylbutyryl-CoA => 2 H2O + 2 Tiglyl-CoA in the cytosol_0. S 2 methylbutanoyl CoA oxygen 2 3 oxidoreductase (EC 1.3.99.2), encoded by PP_2216 or PP_3638. PROTEIN_ASSOCIATION:(PP_2216 or PP_3638)